Metabolic pathways - Corynebacterium variabile (part 7 of 7)
KEGG pathway cva01100
Organism: Corynebacterium variabile (Prokaryotes > Bacteria > Actinomycetota > Corynebacterium)
Derived from the reference map by orthology, which does not show that the pathway is active here.

Further reactions
Reduced FMN <=> FMN. Reduced FMN + NADP+ <=> FMN + NADPH + H+ (R05706, EC 1.5.1.38). Catalysed by FMN reductase: CVAR_0646.
5-Oxoproline <=> L-Glutamate. ATP + 5-Oxoproline + 2 H2O <=> ADP + Orthophosphate + L-Glutamate (R00251, EC 3.5.2.9). Catalysed by 5-oxoprolinase (ATP-hydrolysing) subunit A: CVAR_0609.
Propanoate <=> Propanoyl phosphate. ATP + Propanoate <=> ADP + Propanoyl phosphate (R01353, EC 2.7.2.1). Catalysed by acetate kinase: ack.
D-Tagatose 6-phosphate <=> D-Tagatose 1,6-bisphosphate. D-Tagatose 6-phosphate + ATP <=> D-Tagatose 1,6-bisphosphate + ADP (R03236, EC 2.7.1.11). Catalysed by ATP-dependent phosphofructokinase / diphosphate-dependent phosphofructokinase: pfkA.
myo-Inositol 4-phosphate <=> myo-Inositol. myo-Inositol 4-phosphate + H2O <=> myo-Inositol + Orthophosphate (R01186, EC 3.1.3.25). Catalysed by myo-inositol-1(or 4)-monophosphatase: impA, CVAR_1578.
Glycerone <=> Glycerol. Glycerol + NAD+ <=> Glycerone + NADH + H+ (R01034, EC 1.1.1.6). Catalysed by glycerol dehydrogenase: gldA (CVAR_0097).
Putrescine <=> 4-Aminobutyraldehyde. Putrescine + Oxygen + H2O <=> 4-Aminobutyraldehyde + Ammonia + Hydrogen peroxide (R01151, EC 1.4.3.10). Catalysed by putrescine oxidase: puo (CVAR_2956).
4-Aminobutyraldehyde <=> 4-Aminobutanoate. 4-Aminobutyraldehyde + NADP+ + H2O <=> 4-Aminobutanoate + NADPH + H+ (R01986, EC 1.2.1.3). Catalysed by aldehyde dehydrogenase (NAD+): CVAR_0341.
4-Aminobutyraldehyde <=> 4-Aminobutanoate. 4-Aminobutyraldehyde + NAD+ + H2O <=> 4-Aminobutanoate + NADH + H+ (R02549, EC 1.2.1.3). Catalysed by aldehyde dehydrogenase (NAD+): CVAR_0341.
3,4-Dihydroxymandelaldehyde <=> 3,4-Dihydroxyphenylethyleneglycol. 3,4-Dihydroxyphenylethyleneglycol + NAD+ <=> 3,4-Dihydroxymandelaldehyde + NADH + H+ (R04880, EC 1.1.1.1). Catalysed by alcohol dehydrogenase, propanol-preferring: adhA1, adhA2.
Creatinine <=> Creatine. Creatinine + H2O <=> Creatine (R01884, EC 3.5.2.10). Catalysed by creatinine amidohydrolase: CVAR_2653.
Creatinine <=> N-Methylhydantoin. Creatinine + H2O <=> N-Methylhydantoin + Ammonia (R02922, EC 3.5.4.21). Catalysed by cytosine/creatinine deaminase: codA.
L-Glutamate 5-semialdehyde <=> L-Glutamate. L-Glutamate 5-semialdehyde + NAD+ + H2O <=> L-Glutamate + NADH + H+ (R00245, EC 1.2.1.88). Catalysed by RHH-type transcriptional regulator, proline utilization regulon repressor / proline dehydrogenase / delta 1-pyrroline-5-carboxylate dehydrogenase: putA.
3'-Phosphoadenylyl sulfate <=> Adenylyl sulfate. 3'-Phosphoadenylyl sulfate + H2O <=> Adenylyl sulfate + Orthophosphate (R00508, EC 3.1.3.7). Catalysed by 3'(2'), 5'-bisphosphate nucleotidase: cysQ (CVAR_0652).
UDP-L-arabinose <=> UDP-L-arabinofuranose (R09009, EC 5.4.99.9). Catalysed by UDP-galactopyranose mutase: CVAR_0225.
Raffinose <=> Melibiose. Raffinose + H2O <=> Melibiose + D-Fructose (R02410, EC 3.2.1.26). Catalysed by beta-fructofuranosidase: scrB.
Stachyose <=> D-Gal alpha 1->6D-Gal alpha 1->6D-Glucose. Stachyose + H2O <=> D-Gal alpha 1->6D-Gal alpha 1->6D-Glucose + D-Fructose (R03635, EC 3.2.1.26). Catalysed by beta-fructofuranosidase: scrB.
sn-Glycerol 3-phosphate <=> Glycerol. sn-Glycerol 3-phosphate + H2O <=> Glycerol + Orthophosphate (R00841, EC 3.1.3.21). Catalysed by glycerol-1-phosphatase: CVAR_1265.
sn-Glycerol 3-phosphate <=> Glycerone phosphate. sn-Glycerol 3-phosphate + NAD+ <=> Glycerone phosphate + NADH + H+ (R00842, EC 1.1.1.94). Catalysed by glycerol-3-phosphate dehydrogenase (NAD(P)+): gpsA (CVAR_1747).
sn-Glycerol 3-phosphate <=> Glycerone phosphate. sn-Glycerol 3-phosphate + NADP+ <=> Glycerone phosphate + NADPH + H+ (R00844, EC 1.1.1.94). Catalysed by glycerol-3-phosphate dehydrogenase (NAD(P)+): gpsA.
sn-Glycerol 3-phosphate <=> Glycerol. ATP + Glycerol <=> ADP + sn-Glycerol 3-phosphate (R00847, EC 2.7.1.30). Catalysed by glycerol kinase: glpK (CVAR_2209).
sn-Glycerol 3-phosphate <=> Glycerone phosphate. sn-Glycerol 3-phosphate + FAD <=> Glycerone phosphate + FADH2 (R00848, EC 1.1.5.3). Catalysed by glycerol-3-phosphate dehydrogenase: CVAR_0179.
Acylglycerone phosphate <=> O-Alkylglycerone phosphate. Acylglycerone phosphate + Long-chain alcohol <=> O-Alkylglycerone phosphate + Long-chain acid anion (R04311, EC 2.5.1.26). Catalysed by alkyldihydroxyacetonephosphate synthase: CVAR_3057.
1,2-Diacyl-sn-glycerol <=> Phosphatidate. ATP + 1,2-Diacyl-sn-glycerol <=> ADP + Phosphatidate (R02240, EC 2.7.1.107). Catalysed by diacylglycerol kinase (ATP): CVAR_0180.
cis-4-Hydroxy-D-proline <=> 1-Pyrroline-4-hydroxy-2-carboxylate. cis-4-Hydroxy-D-proline + Oxygen <=> 1-Pyrroline-4-hydroxy-2-carboxylate + Hydrogen peroxide (R04221, EC 1.4.3.3). Catalysed by D-amino-acid oxidase: CVAR_2656.
CDP-diacylglycerol <=> Phosphatidylglycerophosphate. CDP-diacylglycerol + sn-Glycerol 3-phosphate <=> CMP + Phosphatidylglycerophosphate (R01801, EC 2.7.8.5). Catalysed by CDP-diacylglycerol---glycerol-3-phosphate 3-phosphatidyltransferase: CVAR_1557, pgsA2 (CVAR_1625).
Cardiolipin <=> Phosphatidylglycerol. 2 Phosphatidylglycerol <=> Cardiolipin + Glycerol (R07390, EC 2.7.8.-). Catalysed by cardiolipin synthase A/B: CVAR_0463.
D-Glucose 6-phosphate <=> D-Glucose. ATP + D-Glucose <=> ADP + D-Glucose 6-phosphate (R00299, EC 2.7.1.2). Catalysed by glucokinase: glk.
D-Glucose 6-phosphate <=> D-Fructose 6-phosphate (R00771, EC 5.3.1.9). Catalysed by glucose-6-phosphate isomerase: pgi.
D-Glucose 6-phosphate <=> 1D-myo-Inositol 3-phosphate (R07324, EC 5.5.1.4). Catalysed by myo-inositol-1-phosphate synthase: ino (CVAR_3002).
D-Ornithine <=> 5-Amino-2-oxopentanoic acid. D-Ornithine + H2O + Oxygen <=> 5-Amino-2-oxopentanoic acid + Ammonia + Hydrogen peroxide (R02457, EC 1.4.3.3). Catalysed by D-amino-acid oxidase: CVAR_2656.
Cys-Gly <=> Glycine + L-Cysteine. Cys-Gly + H2O <=> L-Cysteine + Glycine (R00899, EC 3.4.11.1, 3.4.11.2). Catalysed by leucyl aminopeptidase: pepB1 (CVAR_1124), pepB2 (CVAR_1866); aminopeptidase N: CVAR_0808.
R-S-Cysteinylglycine <=> S-Substituted L-cysteine. R-S-Cysteinylglycine + H2O <=> S-Substituted L-cysteine + Glycine (R04951, EC 3.4.11.1, 3.4.11.2). Catalysed by leucyl aminopeptidase: pepB1, pepB2; aminopeptidase N: CVAR_0808.
Glutathione disulfide <=> Glutathione. Hydrogen peroxide + 2 Glutathione <=> Glutathione disulfide + 2 H2O (R00274, EC 1.11.1.9). Catalysed by glutathione peroxidase: gpx (CVAR_2980).
Nitroalkane <=> Nitrite. Ethylnitronate + Oxygen + Reduced FMN <=> Acetaldehyde + Nitrite + FMN + H2O (R00025, EC 1.13.12.16). Catalysed by nitronate monooxygenase: CVAR_2582.
L-Asparagine <=> L-Aspartate. ATP + L-Aspartate + L-Glutamine + H2O <=> AMP + Diphosphate + L-Asparagine + L-Glutamate (R00578, EC 6.3.5.4). Catalysed by asparagine synthase (glutamine-hydrolysing): ltsA (CVAR_1128).
ITP <=> IMP. ITP + H2O <=> IMP + Diphosphate (R00720, EC 3.6.1.66). Catalysed by XTP/dITP diphosphohydrolase: CVAR_0736.
ITP <=> IDP. ATP + IDP <=> ADP + ITP (R00722, EC 2.7.4.6). Catalysed by nucleoside-diphosphate kinase: ndk.
Ethanol <=> Acetaldehyde. Ethanol + NADP+ <=> Acetaldehyde + NADPH + H+ (R00746, EC 1.1.1.2). Catalysed by alcohol dehydrogenase (NADP+): adhA4 (CVAR_1117).
Ethanol <=> Acetaldehyde. Ethanol + NAD+ <=> Acetaldehyde + NADH + H+ (R00754, EC 1.1.1.1). Catalysed by alcohol dehydrogenase, propanol-preferring: adhA1, adhA2.
Mannitol <=> D-Fructose. Mannitol + NAD+ <=> D-Fructose + NADH + H+ (R00868, EC 1.1.1.67). Catalysed by mannitol 2-dehydrogenase: mtlD (CVAR_1686).
Dolichyl phosphate D-mannose <=> GDP-mannose + Dolichyl phosphate. GDP-mannose + Dolichyl phosphate <=> GDP + Dolichyl phosphate D-mannose (R01009, EC 2.4.1.83). Catalysed by dolichol-phosphate mannosyltransferase: ppm1 (CVAR_1410).
D-Ribose <=> D-Ribose 5-phosphate. ATP + D-Ribose <=> ADP + D-Ribose 5-phosphate (R01051, EC 2.7.1.15). Catalysed by ribokinase: rbsK (CVAR_3010).
O-Acetyl-L-homoserine <=> L-Homocysteine. O-Acetyl-L-homoserine + Hydrogen sulfide <=> L-Homocysteine + Acetate (R01287, EC 2.5.1.49). Catalysed by O-acetylhomoserine (thiol)-lyase: metY.
5-Methylcytosine <=> Thymine. 5-Methylcytosine + H2O <=> Thymine + Ammonia (R01411, EC 3.5.4.1). Catalysed by cytosine/creatinine deaminase: codA.
Pyridoxal <=> Pyridoxamine. Pyridoxamine + H2O + Oxygen <=> Pyridoxal + Ammonia + Hydrogen peroxide (R01710, EC 1.4.3.5). Catalysed by pyridoxamine 5'-phosphate oxidase: pdxH.
Pyridoxal <=> Pyridoxine. Pyridoxine + Oxygen <=> Pyridoxal + Hydrogen peroxide (R01711, EC 1.4.3.5). Catalysed by pyridoxamine 5'-phosphate oxidase: pdxH.
(R)-S-Lactoylglutathione <=> (R)-Lactate. (R)-S-Lactoylglutathione + H2O <=> Glutathione + (R)-Lactate (R01736, EC 3.1.2.6). Catalysed by hydroxyacylglutathione hydrolase: CVAR_3072.
O-Acetyl-L-homoserine <=> L-Homoserine. Acetyl-CoA + L-Homoserine <=> CoA + O-Acetyl-L-homoserine (R01776, EC 2.3.1.31). Catalysed by homoserine O-acetyltransferase/O-succinyltransferase: CVAR_1331, metX.
O-Acetyl-L-homoserine <=> L-Homocysteine. O-Acetyl-L-homoserine + Thiosulfate + Thioredoxin + H+ <=> L-Homocysteine + Sulfite + Thioredoxin disulfide + Acetate (R02026). Catalysed by cystathionine gamma-synthase: metB; O-acetylhomoserine (thiol)-lyase: metY.
Imidazole-4-acetaldehyde <=> Imidazole-4-acetate. Imidazole-4-acetaldehyde + NAD+ + H2O <=> Imidazole-4-acetate + NADH + H+ (R04065, EC 1.2.1.3). Catalysed by aldehyde dehydrogenase (NAD+): CVAR_0341.
(S)-Lactaldehyde <=> Methylglyoxal. (S)-Lactaldehyde + NAD+ <=> Methylglyoxal + NADH + H+ (R10715, EC 1.1.1.6). Catalysed by glycerol dehydrogenase: gldA.
Nicotinamide-beta-riboside <=> Nicotinamide. Nicotinamide-beta-riboside + Orthophosphate <=> Nicotinamide + alpha-D-Ribose 1-phosphate (R02294, EC 2.4.2.1). Catalysed by purine-nucleoside phosphorylase: deoD.
Nicotinamide D-ribonucleotide <=> NAD+. ATP + Nicotinamide D-ribonucleotide <=> Diphosphate + NAD+ (R00137, EC 2.7.7.18). Catalysed by nicotinate-nucleotide adenylyltransferase: nadD.
Nicotinamide D-ribonucleotide <=> Nicotinate D-ribonucleotide. Nicotinamide D-ribonucleotide + H2O <=> Nicotinate D-ribonucleotide + Ammonia (R02322, EC 3.5.1.42). Catalysed by nicotinamide-nucleotide amidase: CVAR_1624.
Deoxycytidine <=> Deoxyuridine. Deoxycytidine + H2O <=> Deoxyuridine + Ammonia (R02485, EC 3.5.4.5). Catalysed by cytidine deaminase: cdd.
Deoxyuridine <=> Uracil. Deoxyuridine + Orthophosphate <=> Uracil + 2-Deoxy-D-ribose 1-phosphate (R02484, EC 2.4.2.4, 2.4.2.1). Catalysed by thymidine phosphorylase: deoA; purine-nucleoside phosphorylase: deoD.
(R)-S-Lactoylglutathione <=> Methylglyoxal. (R)-S-Lactoylglutathione <=> Glutathione + Methylglyoxal (R02530, EC 4.4.1.5). Catalysed by lactoylglutathione lyase: CVAR_0354.
beta-D-Fructose 6-phosphate <=> alpha-D-Glucose 6-phosphate. alpha-D-Glucose 6-phosphate <=> beta-D-Fructose 6-phosphate (R02740, EC 5.3.1.9). Catalysed by glucose-6-phosphate isomerase: pgi.
2-Deoxy-D-ribose 5-phosphate <=> D-Glyceraldehyde 3-phosphate. 2-Deoxy-D-ribose 5-phosphate <=> D-Glyceraldehyde 3-phosphate + Acetaldehyde (R01066, EC 4.1.2.4). Catalysed by deoxyribose-phosphate aldolase: deoC (CVAR_2755).
2-Deoxy-D-ribose 5-phosphate <=> Deoxyribose. 2-Deoxy-D-ribose 5-phosphate + ADP <=> Deoxyribose + ATP (R02750, EC 2.7.1.15). Catalysed by ribokinase: rbsK.
3-Oxoacyl-[acyl-carrier protein] <=> (3R)-3-Hydroxyacyl-[acyl-carrier protein]. (3R)-3-Hydroxyacyl-[acyl-carrier protein] + NADP+ <=> 3-Oxoacyl-[acyl-carrier protein] + NADPH + H+ (R02767, EC 1.1.1.100). Catalysed by 3-oxoacyl-[acyl-carrier protein] reductase: CVAR_1233, CVAR_1785, CVAR_2643.
UDP-N-acetylmuramoyl-L-alanine <=> UDP-N-acetylmuramoyl-L-alanyl-D-glutamate. ATP + UDP-N-acetylmuramoyl-L-alanine + D-Glutamate <=> ADP + Orthophosphate + UDP-N-acetylmuramoyl-L-alanyl-D-glutamate (R02783, EC 6.3.2.9). Catalysed by UDP-N-acetylmuramoylalanine--D-glutamate ligase: murD (CVAR_1160).
UDP-N-acetylmuramoyl-L-alanyl-gamma-D-glutamyl-L-lysine <=> UDPMurNAc(oyl-L-Ala-D-gamma-Glu-L-Lys-D-Ala-D-Ala). ATP + UDP-N-acetylmuramoyl-L-alanyl-gamma-D-glutamyl-L-lysine + D-Alanyl-D-alanine <=> ADP + Orthophosphate + UDPMurNAc(oyl-L-Ala-D-gamma-Glu-L-Lys-D-Ala-D-Ala) (R04573, EC 6.3.2.10). Catalysed by UDP-N-acetylmuramoyl-tripeptide--D-alanyl-D-alanine ligase: CVAR_1158.
UDPMurNAc(oyl-L-Ala-D-gamma-Glu-L-Lys-D-Ala-D-Ala) <=> MurAc(oyl-L-Ala-D-gamma-Glu-L-Lys-D-Ala-D-Ala)-diphospho-undecaprenol. UDPMurNAc(oyl-L-Ala-D-gamma-Glu-L-Lys-D-Ala-D-Ala) + di-trans,poly-cis-Undecaprenyl phosphate <=> UMP + MurAc(oyl-L-Ala-D-gamma-Glu-L-Lys-D-Ala-D-Ala)-diphospho-undecaprenol (R05629, EC 2.7.8.13). Catalysed by phospho-N-acetylmuramoyl-pentapeptide-transferase: mraY.
MurAc(oyl-L-Ala-D-gamma-Glu-L-Lys-D-Ala-D-Ala)-diphospho-undecaprenol <=> Undecaprenyl-diphospho-N-acetylmuramoyl-(N-acetylglucosamine)-L-alanyl-gamma-D-glutamyl-L-lysyl-D-alanyl-D-alanine. MurAc(oyl-L-Ala-D-gamma-Glu-L-Lys-D-Ala-D-Ala)-diphospho-undecaprenol + UDP-N-acetyl-alpha-D-glucosamine <=> Undecaprenyl-diphospho-N-acetylmuramoyl-(N-acetylglucosamine)-L-alanyl-gamma-D-glutamyl-L-lysyl-D-alanyl-D-alanine + UDP (R05662, EC 2.4.1.227). Catalysed by UDP-N-acetylglucosamine--N-acetylmuramyl-(pentapeptide) pyrophosphoryl-undecaprenol N-acetylglucosamine transferase: murG.
Undecaprenyl-diphospho-N-acetylmuramoyl-(N-acetylglucosamine)-L-alanyl-gamma-D-glutamyl-L-lysyl-D-alanyl-D-alanine <=> Undecaprenyl-diphospho-N-acetylmuramoyl-(N-acetylglucosamine)-L-alanyl-D-isoglutaminyl-L-lysyl-D-alanyl-D-alanine. ATP + Undecaprenyl-diphospho-N-acetylmuramoyl-(N-acetylglucosamine)-L-alanyl-gamma-D-glutamyl-L-lysyl-D-alanyl-D-alanine + Ammonia <=> ADP + Orthophosphate + Undecaprenyl-diphospho-N-acetylmuramoyl-(N-acetylglucosamine)-L-alanyl-D-isoglutaminyl-L-lysyl-D-alanyl-D-alanine (R05030, EC 6.3.5.13). Catalysed by lipid II isoglutaminyl synthase (glutamine-hydrolysing): CVAR_2510; lipid II isoglutaminyl synthase (glutamine-hydrolysing): CVAR_2509.
XTP <=> Xanthosine 5'-phosphate. XTP + H2O <=> Xanthosine 5'-phosphate + Diphosphate (R02720, EC 3.6.1.66). Catalysed by XTP/dITP diphosphohydrolase: CVAR_0736.
Pantetheine <=> Pantetheine 4'-phosphate. ATP + Pantetheine <=> ADP + Pantetheine 4'-phosphate (R02971, EC 2.7.1.33). Catalysed by type I pantothenate kinase: CVAR_1938.
3-Mercaptolactate <=> Mercaptopyruvate. 3-Mercaptolactate + NAD+ <=> Mercaptopyruvate + NADH + H+ (R03104, EC 1.1.1.27). Catalysed by L-lactate dehydrogenase: ldh.
UDP-N-acetylmuramoyl-L-alanine <=> UDP-N-acetylmuramate. ATP + UDP-N-acetylmuramate + L-Alanine <=> ADP + Orthophosphate + UDP-N-acetylmuramoyl-L-alanine (R03193, EC 6.3.2.8). Catalysed by UDP-N-acetylmuramate--alanine ligase: murC (CVAR_1163).
O-Acetyl-L-homoserine <=> L-Cystathionine. O-Acetyl-L-homoserine + L-Cysteine <=> L-Cystathionine + Acetate (R03217, EC 2.5.1.48). Catalysed by cystathionine gamma-synthase: metB.
4-Trimethylammoniobutanal <=> 4-Trimethylammoniobutanoate. 4-Trimethylammoniobutanal + NAD+ + H2O <=> 4-Trimethylammoniobutanoate + NADH + H+ (R03283, EC 1.2.1.3). Catalysed by aldehyde dehydrogenase (NAD+): CVAR_0341.
Carbamate <=> Carbamoyl phosphate. ATP + Carbamate <=> ADP + Carbamoyl phosphate (R01395, EC 6.3.5.5). Catalysed by carbamoyl-phosphate synthase large subunit: carB; carbamoyl-phosphate synthase small subunit: carA.
D-Allose 6-phosphate <=> D-Allulose 6-phosphate (R09030, EC 5.3.1.6). Catalysed by ribose 5-phosphate isomerase B: rpi.
L-Selenocysteine <=> L-Alanine + Hydrogen selenide. L-Selenocysteine + Reduced acceptor <=> Hydrogen selenide + L-Alanine + Acceptor (R03599, EC 4.4.1.16). Catalysed by cysteine desulfurase / selenocysteine lyase: sufS (CVAR_1464).
Phylloquinone <=> Phylloquinol. Phylloquinone + NADH + H+ <=> Phylloquinol + NAD+ (R03816, EC 1.6.5.2). Catalysed by NAD(P)H dehydrogenase (quinone): CVAR_0037.
Glutaminyl-tRNA <=> L-Glutamyl-tRNA(Gln). Glutaminyl-tRNA + L-Glutamate + Orthophosphate + ADP <=> L-Glutamyl-tRNA(Gln) + L-Glutamine + ATP + H2O (R03905, EC 6.3.5.7). Catalysed by aspartyl-tRNA(Asn)/glutamyl-tRNA(Gln) amidotransferase subunit A: gatA (CVAR_1799); aspartyl-tRNA(Asn)/glutamyl-tRNA(Gln) amidotransferase subunit B: gatB (CVAR_1793); aspartyl-tRNA(Asn)/glutamyl-tRNA(Gln) amidotransferase subunit C: gatC (CVAR_1800).
3-Hydroxyisovaleryl-CoA <=> 3-Methylcrotonyl-CoA. 3-Hydroxyisovaleryl-CoA <=> 3-Methylcrotonyl-CoA + H2O (R04137, EC 4.2.1.17). Catalysed by enoyl-CoA hydratase: echA3; 3-hydroxyacyl-CoA dehydrogenase / enoyl-CoA hydratase / 3-hydroxybutyryl-CoA epimerase: fadB1.
(2S,3S)-3-Hydroxy-2-methylbutanoyl-CoA <=> 2-Methylacetoacetyl-CoA. (2S,3S)-3-Hydroxy-2-methylbutanoyl-CoA + NAD+ <=> 2-Methylacetoacetyl-CoA + NADH + H+ (R04203, EC 1.1.1.35). Catalysed by 3-hydroxyacyl-CoA dehydrogenase: fadB4; 3-hydroxyacyl-CoA dehydrogenase / enoyl-CoA hydratase / 3-hydroxybutyryl-CoA epimerase: fadB1.
(2S,3S)-3-Hydroxy-2-methylbutanoyl-CoA <=> 2-Methylbut-2-enoyl-CoA. (2S,3S)-3-Hydroxy-2-methylbutanoyl-CoA <=> 2-Methylbut-2-enoyl-CoA + H2O (R04204, EC 4.2.1.17). Catalysed by enoyl-CoA hydratase: echA3; 3-hydroxyacyl-CoA dehydrogenase / enoyl-CoA hydratase / 3-hydroxybutyryl-CoA epimerase: fadB1.
2-Methylbut-2-enoyl-CoA <=> (S)-2-Methylbutanoyl-CoA. (S)-2-Methylbutanoyl-CoA + Acceptor <=> 2-Methylbut-2-enoyl-CoA + Reduced acceptor (R03172, EC 1.3.8.5, 1.3.8.7). Catalysed by acyl-CoA dehydrogenase: fadE3, fadE2; short-chain 2-methylacyl-CoA dehydrogenase: CVAR_2090.
Phenylpropanoate <=> cis-3-(Carboxy-ethyl)-3,5-cyclo-hexadiene-1,2-diol. Phenylpropanoate + Oxygen + NADH + H+ <=> cis-3-(Carboxy-ethyl)-3,5-cyclo-hexadiene-1,2-diol + NAD+ (R06782, EC 1.14.12.19). Catalysed by 3-phenylpropionate/trans-cinnamate dioxygenase ferredoxin reductase component: CVAR_0113, CVAR_0135.
5-Hydroxyindoleacetaldehyde <=> 5-Hydroxyindoleacetate. 5-Hydroxyindoleacetaldehyde + NAD+ + H2O <=> 5-Hydroxyindoleacetate + H+ + NADH (R04903, EC 1.2.1.3). Catalysed by aldehyde dehydrogenase (NAD+): CVAR_0341.
L-Selenocysteine <=> L-Selenocystathionine. O-Phosphorylhomoserine + L-Selenocysteine <=> L-Selenocystathionine + Orthophosphate (R04944, EC 2.5.1.48). Catalysed by cystathionine gamma-synthase: metB.
L-Selenocystathionine <=> Selenohomocysteine. L-Selenocystathionine + H2O <=> Selenohomocysteine + Ammonia + Pyruvate (R04941, EC 4.4.1.13). Catalysed by cysteine-S-conjugate beta-lyase: aecD.
Selenohomocysteine <=> L-Selenomethionine. Selenohomocysteine + 5-Methyltetrahydropteroyltri-L-glutamate <=> L-Selenomethionine + Tetrahydropteroyltri-L-glutamate (R09365, EC 2.1.1.14). Catalysed by 5-methyltetrahydropteroyltriglutamate--homocysteine methyltransferase: metE1, CVAR_0598, metE2.
L-Selenomethionine <=> Selenomethionyl-tRNA(Met). ATP + L-Selenomethionine + tRNA(Met) <=> AMP + Diphosphate + Selenomethionyl-tRNA(Met) (R04773, EC 6.1.1.10). Catalysed by methionyl-tRNA synthetase: metG (CVAR_2058).
L-Selenocysteine <=> L-Selenocystathionine. O-Succinyl-L-homoserine + L-Selenocysteine <=> L-Selenocystathionine + Succinate (R04946, EC 2.5.1.48). Catalysed by cystathionine gamma-synthase: metB.
trans-3-Chloroacrylic acid <=> trans-3-Chloroallyl aldehyde. trans-3-Chloroallyl aldehyde + H2O <=> trans-3-Chloroacrylic acid + 2 H+ (R05237, EC 1.2.1.3). Catalysed by aldehyde dehydrogenase (NAD+): CVAR_0341.
trans-3-Chloroallyl aldehyde <=> trans-3-Chloro-2-propene-1-ol. trans-3-Chloro-2-propene-1-ol + NAD+ <=> trans-3-Chloroallyl aldehyde + NADH + H+ (R05233, EC 1.1.1.1). Catalysed by alcohol dehydrogenase, propanol-preferring: adhA1, adhA2.
cis-3-Chloroacrylic acid <=> cis-3-Chloroallyl aldehyde. cis-3-Chloroallyl aldehyde + H2O <=> cis-3-Chloroacrylic acid + 2 H+ (R05238, EC 1.2.1.3). Catalysed by aldehyde dehydrogenase (NAD+): CVAR_0341.
cis-3-Chloroallyl aldehyde <=> cis-3-Chloro-2-propene-1-ol. cis-3-Chloro-2-propene-1-ol + NAD+ <=> cis-3-Chloroallyl aldehyde + NADH + H+ (R05234, EC 1.1.1.1). Catalysed by alcohol dehydrogenase, propanol-preferring: adhA1, adhA2.
Chloroacetic acid <=> Chloroacetaldehyde. Chloroacetaldehyde + NAD+ + H2O <=> Chloroacetic acid + NADH + H+ (R05286, EC 1.2.1.3). Catalysed by aldehyde dehydrogenase (NAD+): CVAR_0341.
(R)-Lipoate <=> Lipoyl-AMP. ATP + (R)-Lipoate <=> Diphosphate + Lipoyl-AMP (R07770, EC 6.3.1.20). Catalysed by lipoate---protein ligase: CVAR_0780.
Linamarin <=> Acetone cyanohydrin. Linamarin + H2O <=> Acetone cyanohydrin + beta-D-Glucose (R10040, EC 3.2.1.21). Catalysed by beta-glucosidase: bglB.
Propane-1,2-diol <=> Hydroxyacetone. Propane-1,2-diol + NAD+ <=> Hydroxyacetone + NADH + H+ (R10717, EC 1.1.1.6). Catalysed by glycerol dehydrogenase: gldA.
(S)-2-Aminobutanoate <=> 2-Oxobutanoate. (S)-2-Aminobutanoate + 2-Oxoglutarate <=> 2-Oxobutanoate + L-Glutamate (R10991, EC 2.6.1.42). Catalysed by branched-chain amino acid aminotransferase: ilvE.
(R)-Lipoate <=> Enzyme N6-(lipoyl)lysine. ATP + (R)-Lipoate + [Lipoyl-carrier protein]-L-lysine <=> Protein N6-(lipoyl)lysine + AMP + Diphosphate (R11143, EC 6.3.1.20). Catalysed by lipoate---protein ligase: CVAR_0780.
Triacylated phosphatidyl-myo-inositol tetramannoside <=> Triacylated phosphatidyl-myo-inositol pentamannoside. beta-D-Mannosylphosphodecaprenol + Triacylated phosphatidyl-myo-inositol tetramannoside <=> Decaprenol phosphate + Triacylated phosphatidyl-myo-inositol pentamannoside (R11997, EC 2.4.1.-). Catalysed by alpha-1,2-mannosyltransferase: CVAR_0702.
(R)-Lipoate <=> Lipoylprotein. ATP + (R)-Lipoate + Glycine cleavage system H <=> Lipoylprotein + AMP + Diphosphate (R12433, EC 6.3.1.20). Catalysed by lipoate---protein ligase: CVAR_0780.
Dihydrolipoate <=> Dihydrolipoyl-AMP. ATP + Dihydrolipoate <=> Dihydrolipoyl-AMP + Diphosphate (R12434). Catalysed by lipoate---protein ligase: CVAR_0780.
Daidzin <=> Daidzein. Daidzin + H2O <=> Daidzein + beta-D-Glucose (R13051, EC 3.2.1.21). Catalysed by beta-glucosidase: bglB.

Other genes on the map
CVAR_1830: ATP synthase A chain [K02108]
atpF (CVAR_1828): ATP synthase B chain [K02109]
atpE (CVAR_1829): ATP synthase C chain [K02110]
atpA (CVAR_1826): ATP synthase alpha chain [K02111; EC 7.1.2.2, 7.2.2.1]
atpD (CVAR_1824): ATP synthase beta chain [K02112; EC 7.1.2.2, 7.2.2.1]
atpH (CVAR_1827): ATP synthase delta chain [K02113]
atpC (CVAR_1823): ATP synthase epsilon chain [K02114]
atpG (CVAR_1825): ATP synthase gamma chain [K02115]
ctaD2 (CVAR_0193): cytochrome C oxidase subunit I [K02274; EC 7.1.1.9]
ctaD1 (CVAR_0724): cytochrome C oxidase subunit I [K02274; EC 7.1.1.9]
ctaD3 (CVAR_0740): cytochrome C oxidase subunit I [K02274; EC 7.1.1.9]
ctaC (CVAR_1129): cytochrome C oxidase subunit II [K02275; EC 7.1.1.9]
ctaE (CVAR_1132): cytochrome C oxidase subunit III [K02276; EC 7.1.1.9]
ftsI (CVAR_1156): penicillin-binding protein [K03587; EC 3.4.16.4]
vanA (CVAR_2696): vanillate monooxygenase [K03862; EC 1.14.13.82]
vanB (CVAR_2695): vanillate monooxygenase [K03863]
ndh (CVAR_1312): NADH dehydrogenase [K03885; EC 1.6.5.9]
qcrC (CVAR_1133): ubiquinol-cytochrome C reductase cytochrome C subunit [K03889; EC 7.1.1.8]
qcrA (CVAR_1134): ubiquinol-cytochrome C reductase iron-sulfur protein [K03890; EC 7.1.1.8]
CVAR_1135: ubiquinol-cytochrome C reductase cytochrome B subunit [K03891; EC 7.1.1.8]
CVAR_0063: penicillin-binding protein [K05364]
dacA (CVAR_2235): D-alanyl-D-alanine carboxypeptidase [K07258; EC 3.4.16.4]
dacB (CVAR_0482): D-alanyl-D-alanine carboxypeptidase [K07259; EC 3.4.16.4, 3.4.21.-]
CVAR_2848: L-lysine 6-monooxygenase [K10531; EC 1.14.13.195, 1.14.13.196]
aftA (CVAR_2886): arabinofuranosyltransferase A [K13686; EC 2.4.2.46]
CVAR_2721: hypothetical protein [K22769; EC 1.14.19.-]
CVAR_2720: hypothetical protein [K22770]
ctaF (CVAR_1130): cytochrome C oxidase subunit [K27109; EC 7.1.1.9]
lytR1 (CVAR_2185): cell wall biosynthesis protein [K27775]

Modules complete in this genome
Valine/isoleucine biosynthesis, pyruvate => valine / 2-oxobutanoate => isoleucine (M00019)
Serine biosynthesis, glycerate-3P => serine (M00020)
Cysteine biosynthesis, serine => cysteine (M00021)
GABA (gamma-Aminobutyrate) shunt (M00027)
Tetrahydrofolate biosynthesis, GTP => THF (M00126)
C10-C20 isoprenoid biosynthesis, bacteria (M00364)
C10-C20 isoprenoid biosynthesis, archaea (M00365)
Histidine biosynthesis, PRPP => histidine (M00026)
Ornithine biosynthesis, glutamate => ornithine (M00028)
De novo purine biosynthesis, PRPP + glutamine => IMP (M00048)
Adenine ribonucleotide biosynthesis, IMP => ADP,ATP (M00049)
Guanine ribonucleotide biosynthesis, IMP => GDP,GTP (M00050)
Pyrimidine ribonucleotide biosynthesis, UMP => UDP/UTP,CDP/CTP (M00052)
Deoxyribonucleotide biosynthesis, ADP/GDP/CDP/UDP => dATP/dGTP/dCTP/dUTP (M00053)
beta-Oxidation, acyl-CoA synthesis (M00086)
Citrate cycle, first carbon oxidation, oxaloacetate => 2-oxoglutarate (M00010)
Citrate cycle, second carbon oxidation, 2-oxoglutarate => oxaloacetate (M00011)
Glyoxylate cycle (M00012)
Glycolysis, core module involving three-carbon compounds (M00002)
Gluconeogenesis, oxaloacetate => fructose-6P (M00003)
Pentose phosphate pathway (Pentose phosphate cycle) (M00004)
PRPP biosynthesis, ribose-5P => PRPP (M00005)
Pentose phosphate pathway, oxidative phase, glucose-6P => ribulose-5P (M00006)
Glycolysis (Embden-Meyerhof pathway), glucose => pyruvate (M00001)
Pantothenate biosynthesis, valine/L-aspartate => pantothenate (M00119)
Pentose phosphate pathway, non-oxidative phase, fructose-6P => ribose-5P (M00007)
Citrate cycle (TCA cycle, Krebs cycle) (M00009)
Proline biosynthesis, glutamate => proline (M00015)
Lysine biosynthesis, succinyl-DAP pathway, aspartate => lysine (M00016)
Methionine biosynthesis, aspartate => homoserine => methionine (M00017)
Threonine biosynthesis, aspartate => homoserine => threonine (M00018)
Coenzyme A biosynthesis, pantothenate => CoA (M00120)
Biotin biosynthesis, pimeloyl-ACP/CoA => biotin (M00123)
C5 isoprenoid biosynthesis, mevalonate pathway (M00095)
Purine degradation, xanthine => urea (M00546)
Cytochrome bc1 complex respiratory unit (M00151)
Cytochrome c oxidase, prokaryotes (M00155)
Betaine biosynthesis, choline => betaine (M00555)
Glycine cleavage system (M00621)
Galactose degradation, Leloir pathway, galactose => alpha-D-glucose-1P (M00632)
UDP-Gal biosynthesis, Gal => UDP-Gal (M00554)
Isoleucine biosynthesis, threonine => 2-oxobutanoate => isoleucine (M00570)
F-type ATPase, prokaryotes and chloroplasts (M00157)
Phosphate acetyltransferase-acetate kinase pathway, acetyl-CoA => acetate (M00579)
Leucine biosynthesis, 2-oxoisovalerate => 2-oxoisocaproate (M00432)
Fatty acid biosynthesis, elongation (M00083)
CAM (Crassulacean acid metabolism), dark (M00168)
Pyruvate oxidation, pyruvate => acetyl-CoA (M00307)
beta-Oxidation (M00087)
Arginine biosynthesis, ornithine => arginine (M00844)
Siroheme biosynthesis, glutamyl-tRNA => siroheme (M00846)
dTDP-L-Rha biosynthesis, Glc-1P => dTDP-L-Rha (M00793)
Glycogen biosynthesis, glucose-1P => glycogen/starch (M00854)
Lipoic acid biosynthesis, plants and bacteria, octanoyl-ACP => dihydrolipoyl-E2/H (M00881)
Pyrimidine deoxyribonucleotide biosynthesis, UDP => dTTP (M00938)
Betaine degradation, bacteria, betaine => pyruvate (M00975)
Proline degradation, proline => glutamate (M00970)
Heme biosynthesis, bacteria, glutamyl-tRNA => coproporphyrin III => heme (M00926)
UDP-GlcNAc biosynthesis, prokaryotes, Fru-6P => UDP-GlcNAc (M00909)
Pyridoxal phosphate biosynthesis, R5P + glyceraldehyde-3P + glutamine => pyridoxal-P (M00916)
Thiamine salvage pathway, HMP/HET => TMP (M00899)
UDP-MurNAc biosynthesis, Fru-6P => UDP-MurNAc (M00995)
Galactofuranan biosynthesis, decaprenyl phosphate + UDP-GlcNAc (+ dTDP-Rha/UDP-Galf) => GL-5 (M00888)
UDP-Galf biosynthesis, UDP-Glc => UDP-Galf (M01004)
Methylcitrate cycle (M00982)
GDP-Man biosynthesis, Fru-6P => GDP-Man (M01000)

Related pathways
Glycolysis / Gluconeogenesis; Citrate cycle (TCA cycle); Pentose phosphate pathway; Pentose and glucuronate interconversions; Fructose and mannose metabolism; Galactose metabolism; Ascorbate and aldarate metabolism; Fatty acid biosynthesis; Fatty acid elongation; Fatty acid degradation; Ubiquinone and other terpenoid-quinone biosynthesis; Oxidative phosphorylation; Arginine biosynthesis; Purine metabolism; Pyrimidine metabolism; Alanine, aspartate and glutamate metabolism; Glycine, serine and threonine metabolism; Monobactam biosynthesis; Cysteine and methionine metabolism; Valine, leucine and isoleucine degradation; Valine, leucine and isoleucine biosynthesis; Lysine biosynthesis; Lysine degradation; Arginine and proline metabolism; Carbapenem biosynthesis; Histidine metabolism; Tyrosine metabolism; Phenylalanine metabolism; Benzoate degradation; Tryptophan metabolism; Phenylalanine, tyrosine and tryptophan biosynthesis; Novobiocin biosynthesis; beta-Alanine metabolism; Taurine and hypotaurine metabolism; Selenocompound metabolism; Cyanoamino acid metabolism; D-Amino acid metabolism; Glutathione metabolism; Starch and sucrose metabolism; Other types of O-glycan biosynthesis; Mannose type O-glycan biosynthesis; Amino sugar and nucleotide sugar metabolism; Streptomycin biosynthesis; Polyketide sugar unit biosynthesis; Acarbose and validamycin biosynthesis; O-Antigen nucleotide sugar biosynthesis; O-Antigen repeat unit biosynthesis; Exopolysaccharide biosynthesis; Peptidoglycan biosynthesis; Teichoic acid biosynthesis; Glycerolipid metabolism; Inositol phosphate metabolism; Glycerophospholipid metabolism; alpha-Linolenic acid metabolism; Sphingolipid metabolism; Pyruvate metabolism; Chloroalkane and chloroalkene degradation; Naphthalene degradation; Aminobenzoate degradation; Glyoxylate and dicarboxylate metabolism; Nitrotoluene degradation; Propanoate metabolism; Styrene degradation; Butanoate metabolism; C5-Branched dibasic acid metabolism; One carbon pool by folate; Methane metabolism; Carbon fixation by Calvin cycle; Other carbon fixation pathways; Thiamine metabolism; Riboflavin metabolism; Vitamin B6 metabolism; Nicotinate and nicotinamide metabolism; Pantothenate and CoA biosynthesis; Biotin metabolism; Lipoic acid metabolism; Folate biosynthesis; Porphyrin metabolism; Terpenoid backbone biosynthesis; Limonene degradation; Carotenoid biosynthesis; Pinene, camphor and geraniol degradation; Nitrogen metabolism; Sulfur metabolism; Caprolactam degradation; Degradation of flavonoids; Biosynthesis of various plant secondary metabolites; Biosynthesis of unsaturated fatty acids; Biosynthesis of siderophore group nonribosomal peptides; Biosynthesis of type II polyketide products
